EMBL GEMs Oceanobacillus picturae S1: Fatty Acid Degradation
Organism: Oceanobacillus picturae S1
3 reactions and 8 genes.
The model file names no subsystems; reactions are grouped by the subsystem or pathway that their identifiers have in BiGG, VMH, KEGG or MetaCyc, so a group may be only a fragment of its pathway.

- Crotonoyl-CoA + H+ + NADH -> Butanoyl-CoA + NAD+ in the cytosol. Acyl-CoA dehydrogenase (butanoyl-CoA) (EC 1.3.99.2), encoded by WP_036572921.1 or WP_036574874.1 or WP_036575444.1 or WP_036578522.1 or WP_036578523.1.
- H+ + Trans-Hex-2-enoyl-CoA + NADH -> Hexanoyl-CoA (n-C6:0CoA) + NAD+ in the cytosol. Acyl-CoA dehydrogenase (hexanoyl-CoA) (EC 1.3.1.44), encoded by WP_036575444.1 or WP_036578522.1 or WP_036578523.1.
- ATP + CoA + Tetradecanoate (n-C14:0) -> AMP + Diphosphate + Tetradecanoyl-CoA (n-C14:0CoA) in the cytosol. Fatty acid  CoA ligase  tetradecanoate, encoded by WP_036572202.1 or WP_036572920.1 or WP_036573999.1.